A KEGG organism pathway
Organism: Myroides sp. ZB35 (Prokaryotes > Bacteria > Bacteroidota > Myroides)
Derived from the reference map by orthology, which does not show that the pathway is active here.
Only part of this genome's gene assignments is listed here.

## Reaction sequence 1
(1) L-Aspartate => 4-Phospho-L-aspartate. ATP + L-Aspartate <=> ADP + 4-Phospho-L-aspartate (R00480, EC 2.7.2.4). Catalysed by aspartate kinase: BK054_06315, BK054_09185; bifunctional aspartokinase / homoserine dehydrogenase 1: BK054_06865, BK054_12670.
(2) 4-Phospho-L-aspartate => L-Aspartate 4-semialdehyde. L-Aspartate 4-semialdehyde + Orthophosphate + NADP+ <=> 4-Phospho-L-aspartate + NADPH + H+ (R02291, EC 1.2.1.11). Catalysed by aspartate-semialdehyde dehydrogenase: BK054_06660.
(3) L-Aspartate 4-semialdehyde => (2S,4S)-4-Hydroxy-2,3,4,5-tetrahydrodipicolinate. L-Aspartate 4-semialdehyde + Pyruvate <=> (2S,4S)-4-Hydroxy-2,3,4,5-tetrahydrodipicolinate + H2O (R10147, EC 4.3.3.7). Catalysed by 4-hydroxy-tetrahydrodipicolinate synthase: BK054_01595.
(4) (2S,4S)-4-Hydroxy-2,3,4,5-tetrahydrodipicolinate => 2,3,4,5-Tetrahydrodipicolinate. 2,3,4,5-Tetrahydrodipicolinate + NAD+ + H2O <=> (2S,4S)-4-Hydroxy-2,3,4,5-tetrahydrodipicolinate + NADH + H+ (R04198, EC 1.17.1.8). Catalysed by 4-hydroxy-tetrahydrodipicolinate reductase: BK054_09435. Alternatively: 2,3,4,5-Tetrahydrodipicolinate + NADP+ + H2O <=> (2S,4S)-4-Hydroxy-2,3,4,5-tetrahydrodipicolinate + NADPH + H+ (R04199, EC 1.17.1.8). Catalysed by 4-hydroxy-tetrahydrodipicolinate reductase: BK054_09435.
(5) 2,3,4,5-Tetrahydrodipicolinate => L-2-Amino-6-oxoheptanedioate. L-2-Amino-6-oxoheptanedioate <=> 2,3,4,5-Tetrahydrodipicolinate + H2O (R04336). Non-enzymatic.
(6) L-2-Amino-6-oxoheptanedioate <=> meso-2,6-Diaminoheptanedioate. meso-2,6-Diaminoheptanedioate + NADP+ + H2O <=> L-2-Amino-6-oxoheptanedioate + Ammonia + NADPH + H+ (R02755, EC 1.4.1.16). Catalysed by diaminopimelate dehydrogenase: BK054_13535.
(7) meso-2,6-Diaminoheptanedioate => L-Lysine. meso-2,6-Diaminoheptanedioate <=> L-Lysine + CO2 (R00451, EC 4.1.1.20). Catalysed by diaminopimelate decarboxylase: BK054_09190.

## Reaction sequence 2 (genes listed for only part of it)
(1) L-Aspartate => 4-Phospho-L-aspartate. Reaction R00480 (BK054_06315, BK054_09185, BK054_06865, BK054_12670), as in step 1 of reaction sequence 1.
(2) 4-Phospho-L-aspartate => L-Aspartate 4-semialdehyde. Reaction R02291 (BK054_06660), as in step 2 of reaction sequence 1.
(3) L-Aspartate 4-semialdehyde => (2S,4S)-4-Hydroxy-2,3,4,5-tetrahydrodipicolinate. Reaction R10147 (BK054_01595), as in step 3 of reaction sequence 1.
(4) (2S,4S)-4-Hydroxy-2,3,4,5-tetrahydrodipicolinate => 2,3,4,5-Tetrahydrodipicolinate. Reaction R04198 (BK054_09435), as in step 4 of reaction sequence 1. Alternatively: Reaction R04199 (BK054_09435), as in step 4 of reaction sequence 1.
(5) 2,3,4,5-Tetrahydrodipicolinate => N-Succinyl-2-L-amino-6-oxoheptanedioate. Succinyl-CoA + 2,3,4,5-Tetrahydrodipicolinate + H2O <=> CoA + N-Succinyl-2-L-amino-6-oxoheptanedioate (R04365, EC 2.3.1.117). Catalysed by 2,3,4,5-tetrahydropyridine-2,6-dicarboxylate N-succinyltransferase: BK054_00460.
(6) N-Succinyl-2-L-amino-6-oxoheptanedioate <=> N-Succinyl-LL-2,6-diaminoheptanedioate. N-Succinyl-LL-2,6-diaminoheptanedioate + 2-Oxoglutarate <=> N-Succinyl-2-L-amino-6-oxoheptanedioate + L-Glutamate (R04475, EC 2.6.1.17). Catalysed by acetylornithine/N-succinyldiaminopimelate aminotransferase: BK054_05030, BK054_11250.
(7) N-Succinyl-LL-2,6-diaminoheptanedioate => LL-2,6-Diaminoheptanedioate. Reaction R02734.
(8) LL-2,6-Diaminoheptanedioate <=> meso-2,6-Diaminoheptanedioate (R02735, EC 5.1.1.7). Catalysed by diaminopimelate epimerase: BK054_10750.
(9) meso-2,6-Diaminoheptanedioate => L-Lysine. Reaction R00451 (BK054_09190), as in step 7 of reaction sequence 1.

## Further reactions
meso-2,6-Diaminoheptanedioate => UDP-N-acetylmuramoyl-L-alanyl-gamma-D-glutamyl-meso-2,6-diaminopimelate. ATP + UDP-N-acetylmuramoyl-L-alanyl-D-glutamate + meso-2,6-Diaminoheptanedioate <=> ADP + Orthophosphate + UDP-N-acetylmuramoyl-L-alanyl-gamma-D-glutamyl-meso-2,6-diaminopimelate (R02788, EC 6.3.2.13). Catalysed by UDP-N-acetylmuramoyl-L-alanyl-D-glutamate--2,6-diaminopimelate ligase: BK054_03480.
UDP-N-acetylmuramoyl-L-alanyl-gamma-D-glutamyl-meso-2,6-diaminopimelate => UDP-N-acetylmuramoyl-L-alanyl-D-glutamyl-6-carboxy-L-lysyl-D-alanyl-D-alanine. ATP + UDP-N-acetylmuramoyl-L-alanyl-gamma-D-glutamyl-meso-2,6-diaminopimelate + D-Alanyl-D-alanine <=> ADP + Orthophosphate + UDP-N-acetylmuramoyl-L-alanyl-D-glutamyl-6-carboxy-L-lysyl-D-alanyl-D-alanine (R04617, EC 6.3.2.10). Catalysed by Alr-MurF fusion protein: BK054_03875; UDP-N-acetylmuramoyl-tripeptide--D-alanyl-D-alanine ligase: BK054_01810.
L-Homoserine <=> L-Aspartate 4-semialdehyde. L-Homoserine + NAD+ <=> L-Aspartate 4-semialdehyde + NADH + H+ (R01773, EC 1.1.1.3). Catalysed by bifunctional aspartokinase / homoserine dehydrogenase 1: BK054_06865, BK054_12670.
L-Homoserine <=> L-Aspartate 4-semialdehyde. L-Homoserine + NADP+ <=> L-Aspartate 4-semialdehyde + NADPH + H+ (R01775, EC 1.1.1.3). Catalysed by bifunctional aspartokinase / homoserine dehydrogenase 1: BK054_06865, BK054_12670.

The pathway described above: Lysine biosynthesis - Myroides sp. ZB35
KEGG pathway myz00300
Class: Metabolism > Amino acid metabolism

## Modules complete in this genome
Lysine biosynthesis, DAP dehydrogenase pathway, aspartate => lysine (M00526)
